Metabolic pathways - Halomonas campaniensis (part 3 of 9)
KEGG pathway hcs01100
Organism: Halomonas campaniensis (Prokaryotes > Bacteria > other Gammaproteobacteria > Halomonas)
Projected from a reference pathway through KEGG orthologs, so not all of it need apply to this organism.

## UDP-MurNAc biosynthesis, Fru-6P => UDP-MurNAc (module M00995, complete in this genome)
(3) alpha-D-Glucosamine 1-phosphate <=> N-Acetyl-alpha-D-glucosamine 1-phosphate. Acetyl-CoA + alpha-D-Glucosamine 1-phosphate <=> CoA + N-Acetyl-alpha-D-glucosamine 1-phosphate (R05332, EC 2.3.1.157). Catalysed by bifunctional UDP-N-acetylglucosamine pyrophosphorylase / glucosamine-1-phosphate N-acetyltransferase: glmU (FF32_06055).
(4) N-Acetyl-alpha-D-glucosamine 1-phosphate <=> UDP-N-acetyl-alpha-D-glucosamine. UTP + N-Acetyl-alpha-D-glucosamine 1-phosphate <=> Diphosphate + UDP-N-acetyl-alpha-D-glucosamine (R00416, EC 2.7.7.23). Catalysed by bifunctional UDP-N-acetylglucosamine pyrophosphorylase / glucosamine-1-phosphate N-acetyltransferase: glmU.
(5) UDP-N-acetyl-alpha-D-glucosamine <=> UDP-N-acetyl-3-(1-carboxyvinyl)-D-glucosamine. Phosphoenolpyruvate + UDP-N-acetyl-alpha-D-glucosamine <=> UDP-N-acetyl-3-(1-carboxyvinyl)-D-glucosamine + Orthophosphate (R00660, EC 2.5.1.7). Catalysed by UDP-N-acetylglucosamine 1-carboxyvinyltransferase: FF32_17565.
(6) UDP-N-acetyl-3-(1-carboxyvinyl)-D-glucosamine <=> UDP-N-acetylmuramate. UDP-N-acetylmuramate + NAD+ <=> UDP-N-acetyl-3-(1-carboxyvinyl)-D-glucosamine + NADH + H+ (R03191, EC 1.3.1.98). Catalysed by UDP-N-acetylmuramate dehydrogenase: FF32_17310. Alternatively: UDP-N-acetylmuramate + NADP+ <=> UDP-N-acetyl-3-(1-carboxyvinyl)-D-glucosamine + NADPH + H+ (R03192, EC 1.3.1.98). Catalysed by UDP-N-acetylmuramate dehydrogenase: FF32_17310.

## Tryptophan biosynthesis, chorismate => tryptophan (module M00023, complete in this genome)
(1) Chorismate <=> Anthranilate. Chorismate + Ammonia <=> Anthranilate + Pyruvate + H2O (R00985, EC 4.1.3.27). Catalysed by anthranilate synthase component I: FF32_17005; anthranilate synthase component II: FF32_12025, FF32_17010. Alternatively: Chorismate + L-Glutamine <=> Anthranilate + Pyruvate + L-Glutamate (R00986, EC 4.1.3.27). Catalysed by anthranilate synthase component I: FF32_17005; anthranilate synthase component II: FF32_12025, FF32_17010.
(2) Anthranilate <=> N-(5-Phospho-D-ribosyl)anthranilate. N-(5-Phospho-D-ribosyl)anthranilate + Diphosphate <=> Anthranilate + 5-Phospho-alpha-D-ribose 1-diphosphate (R01073, EC 2.4.2.18). Catalysed by anthranilate phosphoribosyltransferase: trpD (FF32_12030).
(3) N-(5-Phospho-D-ribosyl)anthranilate <=> 1-(2-Carboxyphenylamino)-1-deoxy-D-ribulose 5-phosphate (R03509, EC 5.3.1.24). Catalysed by phosphoribosylanthranilate isomerase: FF32_13980.
(4) 1-(2-Carboxyphenylamino)-1-deoxy-D-ribulose 5-phosphate <=> Indoleglycerol phosphate. 1-(2-Carboxyphenylamino)-1-deoxy-D-ribulose 5-phosphate <=> Indoleglycerol phosphate + CO2 + H2O (R03508, EC 4.1.1.48). Catalysed by indole-3-glycerol phosphate synthase: trpC (FF32_12035).
(5) Indoleglycerol phosphate <=> L-Tryptophan. L-Serine + Indoleglycerol phosphate <=> L-Tryptophan + D-Glyceraldehyde 3-phosphate + H2O (R02722, EC 4.2.1.20). Catalysed by tryptophan synthase alpha chain: trpA (FF32_00645), FF32_13990; tryptophan synthase beta chain: FF32_00650, FF32_13985.

## Ornithine biosynthesis, glutamate => ornithine (module M00028, complete in this genome)
(1) L-Glutamate <=> N-Acetyl-L-glutamate. Acetyl-CoA + L-Glutamate <=> CoA + N-Acetyl-L-glutamate (R00259, EC 2.3.1.1). Catalysed by glutamate N-acetyltransferase / amino-acid N-acetyltransferase: argJ (FF32_17375); amino-acid N-acetyltransferase: FF32_09910.
(2) N-Acetyl-L-glutamate <=> N-Acetyl-L-glutamate 5-phosphate. ATP + N-Acetyl-L-glutamate <=> ADP + N-Acetyl-L-glutamate 5-phosphate (R02649, EC 2.7.2.8). Catalysed by acetylglutamate kinase: FF32_08705.
(3) N-Acetyl-L-glutamate 5-phosphate <=> N-Acetyl-L-glutamate 5-semialdehyde. N-Acetyl-L-glutamate 5-semialdehyde + Orthophosphate + NADP+ <=> N-Acetyl-L-glutamate 5-phosphate + NADPH + H+ (R03443, EC 1.2.1.38). Catalysed by N-acetyl-gamma-glutamyl-phosphate reductase: FF32_06165.
(4) N-Acetyl-L-glutamate 5-semialdehyde <=> N-Acetylornithine. N-Acetylornithine + 2-Oxoglutarate <=> N-Acetyl-L-glutamate 5-semialdehyde + L-Glutamate (R02283, EC 2.6.1.11). Catalysed by acetylornithine/N-succinyldiaminopimelate aminotransferase: FF32_00965.
(5) N-Acetylornithine <=> L-Ornithine. N-Acetylornithine + H2O <=> Acetate + L-Ornithine (R00669, EC 3.5.1.16). Catalysed by acetylornithine deacetylase: FF32_07555, FF32_07600. Alternatively: N-Acetylornithine + L-Glutamate <=> L-Ornithine + N-Acetyl-L-glutamate (R02282, EC 2.3.1.35). Catalysed by glutamate N-acetyltransferase / amino-acid N-acetyltransferase: argJ.

## Glyoxylate cycle (module M00012, complete in this genome)
(1) Acetyl-CoA + Oxaloacetate <=> Citrate. Reaction R00351 (gltA, FF32_12100), as in step 1 of module M00009.
(2) Citrate <=> cis-Aconitate. Reaction R01325 (FF32_14260, FF32_03090), as in step 2 of module M00009.
(3) cis-Aconitate <=> Isocitrate. Reaction R01900 (FF32_14260, FF32_03090), as in step 2 of module M00009.
(4) Isocitrate <=> Glyoxylate. Isocitrate <=> Succinate + Glyoxylate (R00479, EC 4.1.3.1). Catalysed by isocitrate/methylisocitrate lyase: FF32_11380.
(5) Acetyl-CoA + Glyoxylate <=> (S)-Malate. (S)-Malate + CoA <=> Acetyl-CoA + H2O + Glyoxylate (R00472, EC 2.3.3.9). Catalysed by malate synthase: FF32_05440.
(6) (S)-Malate <=> Oxaloacetate. Reaction R00342 (FF32_18625), as in step 10 of module M00009.

## Threonine biosynthesis, aspartate => homoserine => threonine (module M00018, complete in this genome)
(1) L-Aspartate <=> 4-Phospho-L-aspartate. Reaction R00480 (FF32_09740), as in step 1 of module M00016.
(2) 4-Phospho-L-aspartate <=> L-Aspartate 4-semialdehyde. Reaction R02291 (FF32_13965), as in step 2 of module M00016.
(3) L-Aspartate 4-semialdehyde <=> L-Homoserine. L-Homoserine + NAD+ <=> L-Aspartate 4-semialdehyde + NADH + H+ (R01773, EC 1.1.1.3). Catalysed by homoserine dehydrogenase: FF32_08535. Alternatively: L-Homoserine + NADP+ <=> L-Aspartate 4-semialdehyde + NADPH + H+ (R01775, EC 1.1.1.3). Catalysed by homoserine dehydrogenase: FF32_08535.
(4) L-Homoserine <=> O-Phospho-L-homoserine. ATP + L-Homoserine <=> ADP + O-Phospho-L-homoserine (R01771, EC 2.7.1.39). Catalysed by homoserine kinase type II: FF32_02855.
(5) O-Phospho-L-homoserine <=> L-Threonine. O-Phospho-L-homoserine + H2O <=> L-Threonine + Orthophosphate (R01466, EC 4.2.3.1). Catalysed by threonine synthase: FF32_08540.

## Pyrimidine deoxyribonucleotide biosynthesis, UDP => dTTP (module M00938, complete in this genome)
(1) UDP <=> dUDP. Reaction R02018 (FF32_06930, FF32_17175, FF32_17170), as in step 7 of module M00053.
(2) dUDP <=> dUTP. Reaction R02331 (FF32_09335), as in step 8 of module M00053.
(3) dUTP <=> dUMP. dUTP + H2O <=> dUMP + Diphosphate (R02100, EC 3.6.1.23). Catalysed by dUTP diphosphatase: FF32_08715.
(4) dUMP <=> dTMP. dUMP + 5,10-Methylenetetrahydrofolate <=> Dihydrofolate + dTMP (R02101, EC 2.1.1.45). Catalysed by thymidylate synthase: FF32_18580.
(5) dTMP <=> dTDP. ATP + dTMP <=> ADP + dTDP (R02094, EC 2.7.4.9). Catalysed by dTMP kinase: FF32_17235.
(6) dTDP <=> dTTP. ATP + dTDP <=> ADP + dTTP (R02093, EC 2.7.4.6). Catalysed by nucleoside-diphosphate kinase: FF32_09335.

## Adenine ribonucleotide degradation, AMP => Urate (module M00958, complete in this genome)
(1) AMP <=> IMP. Reaction R00181. No gene is listed for this step.
(2) IMP <=> Inosine. IMP + H2O <=> Inosine + Orthophosphate (R01126, EC 3.1.3.5, 3.1.3.-). Catalysed by 5'-nucleotidase: FF32_13280; 5'/3'-nucleotidase: FF32_01615; GMP/IMP 5'-nucleotidase: FF32_18680.
(3) From the substrate of step 1: AMP <=> Adenosine. AMP + H2O <=> Adenosine + Orthophosphate (R00183, EC 3.1.3.5). Catalysed by 5'-nucleotidase: FF32_13280; 5'/3'-nucleotidase: FF32_01615.
(4) Adenosine <=> Inosine. Adenosine + H2O <=> Inosine + Ammonia (R01560, EC 3.5.4.4). Catalysed by purine-nucleoside/S-methyl-5'-thioadenosine phosphorylase / adenosine deaminase: FF32_03045.
(5) Inosine <=> Hypoxanthine. Inosine + Orthophosphate <=> Hypoxanthine + alpha-D-Ribose 1-phosphate (R01863, EC 2.4.2.1). Catalysed by purine-nucleoside phosphorylase: deoD (FF32_10575); purine-nucleoside/S-methyl-5'-thioadenosine phosphorylase / adenosine deaminase: FF32_03045.
(6) Hypoxanthine <=> Xanthine. Hypoxanthine + NAD+ + H2O <=> Xanthine + NADH + H+ (R01768, EC 1.17.1.4). Catalysed by xanthine dehydrogenase small subunit: FF32_07895, FF32_14400; xanthine dehydrogenase large subunit: FF32_07890, FF32_14395.
(7) Xanthine <=> Urate. Xanthine + NAD+ + H2O <=> Urate + NADH + H+ (R02103, EC 1.17.1.4). Catalysed by xanthine dehydrogenase small subunit: FF32_07895, FF32_14400; xanthine dehydrogenase large subunit: FF32_07890, FF32_14395.

## Guanine ribonucleotide biosynthesis, IMP => GDP,GTP (module M00050, complete in this genome)
(1) IMP <=> Xanthosine 5'-phosphate. IMP + NAD+ + H2O <=> Xanthosine 5'-phosphate + NADH + H+ (R01130, EC 1.1.1.205). Catalysed by IMP dehydrogenase: FF32_09950.
(2) Xanthosine 5'-phosphate <=> GMP. ATP + Xanthosine 5'-phosphate + Ammonia <=> AMP + Diphosphate + GMP (R01230, EC 6.3.5.2). Catalysed by GMP synthase (glutamine-hydrolysing): guaA (FF32_09955), FF32_10505. Alternatively: ATP + Xanthosine 5'-phosphate + L-Glutamine + H2O <=> AMP + Diphosphate + GMP + L-Glutamate (R01231, EC 6.3.5.2). Catalysed by GMP synthase (glutamine-hydrolysing): guaA, FF32_10505.
(3) GMP <=> GDP. ATP + GMP <=> ADP + GDP (R00332, EC 2.7.4.8). Catalysed by guanylate kinase: gmk (FF32_05895).
(4) GDP <=> GTP. ATP + GDP <=> ADP + GTP (R00330, EC 2.7.4.6). Catalysed by nucleoside-diphosphate kinase: FF32_09335.

## Pyrimidine ribonucleotide biosynthesis, UMP => UDP/UTP,CDP/CTP (module M00052, complete in this genome)
(1) UMP <=> UDP. ATP + UMP <=> ADP + UDP (R00158, EC 2.7.4.22). Catalysed by uridylate kinase: FF32_08820.
(2) UDP <=> UTP. ATP + UDP <=> ADP + UTP (R00156, EC 2.7.4.6). Catalysed by nucleoside-diphosphate kinase: FF32_09335.
(3) UTP <=> CTP. ATP + UTP + Ammonia <=> ADP + Orthophosphate + CTP (R00571, EC 6.3.4.2). Catalysed by CTP synthase: pyrG (FF32_09670). Alternatively: ATP + UTP + L-Glutamine + H2O <=> ADP + Orthophosphate + CTP + L-Glutamate (R00573, EC 6.3.4.2). Catalysed by CTP synthase: pyrG.
(4) CTP <=> CDP. ATP + CDP <=> ADP + CTP (R00570, EC 2.7.4.6). Catalysed by nucleoside-diphosphate kinase: FF32_09335.

## Ectoine biosynthesis, aspartate => ectoine (module M00033, complete in this genome)
(1) L-Aspartate <=> 4-Phospho-L-aspartate. Reaction R00480 (FF32_09740), as in step 1 of module M00016.
(2) 4-Phospho-L-aspartate <=> L-Aspartate 4-semialdehyde. Reaction R02291 (FF32_13965), as in step 2 of module M00016.
(3) L-Aspartate 4-semialdehyde <=> L-2,4-Diaminobutanoate. L-Glutamate + L-Aspartate 4-semialdehyde <=> 2-Oxoglutarate + L-2,4-Diaminobutanoate (R06977, EC 2.6.1.76). Catalysed by diaminobutyrate-2-oxoglutarate transaminase: FF32_15215; L-2,4-diaminobutyrate transaminase: FF32_01785.
(4) L-2,4-Diaminobutanoate <=> N(gamma)-Acetyldiaminobutyrate. L-2,4-Diaminobutanoate + Acetyl-CoA <=> N(gamma)-Acetyldiaminobutyrate + CoA (R06978, EC 2.3.1.178). Catalysed by L-2,4-diaminobutyric acid acetyltransferase: FF32_15220.
(5) N(gamma)-Acetyldiaminobutyrate <=> Ectoine. N(gamma)-Acetyldiaminobutyrate <=> H2O + Ectoine (R06979, EC 4.2.1.108). Catalysed by L-ectoine synthase: FF32_15210.

## ADP-LDmanHep biosynthesis, sedoheptulose-7P => ADP-LDmanHep (module M00064, complete in this genome)
(1) Sedoheptulose 7-phosphate <=> D-glycero-beta-D-manno-Heptose 7-phosphate (R05645, EC 5.3.1.28). Catalysed by D-sedoheptulose 7-phosphate isomerase: FF32_17490.
(2) D-glycero-beta-D-manno-Heptose 7-phosphate <=> D-glycero-beta-D-manno-Heptose 1,7-bisphosphate. ATP + D-glycero-beta-D-manno-Heptose 7-phosphate <=> ADP + D-glycero-beta-D-manno-Heptose 1,7-bisphosphate (R05646, EC 2.7.1.167). Catalysed by D-beta-D-heptose 7-phosphate kinase / D-beta-D-heptose 1-phosphate adenosyltransferase: FF32_06345.
(3) D-glycero-beta-D-manno-Heptose 1,7-bisphosphate <=> D-glycero-beta-D-manno-Heptose 1-phosphate. D-glycero-beta-D-manno-Heptose 1,7-bisphosphate + H2O <=> D-glycero-beta-D-manno-Heptose 1-phosphate + Orthophosphate (R05647, EC 3.1.3.82). Catalysed by D-glycero-D-manno-heptose 1,7-bisphosphate phosphatase: FF32_06285.
(4) D-glycero-beta-D-manno-Heptose 1-phosphate <=> ADP-D-glycero-beta-D-manno-heptose. ATP + D-glycero-beta-D-manno-Heptose 1-phosphate <=> Diphosphate + ADP-D-glycero-beta-D-manno-heptose (R05644, EC 2.7.7.70). Catalysed by D-beta-D-heptose 7-phosphate kinase / D-beta-D-heptose 1-phosphate adenosyltransferase: FF32_06345.
(5) ADP-D-glycero-beta-D-manno-heptose <=> ADP-L-glycero-beta-D-manno-heptose (R05176, EC 5.1.3.20). Catalysed by ADP-L-glycero-D-manno-heptose 6-epimerase: FF32_06305.

## NAD biosynthesis, aspartate => quinolinate => NAD (module M00115, complete in this genome)
(1) L-Aspartate <=> Iminoaspartate. L-Aspartate + Oxygen <=> Iminoaspartate + Hydrogen peroxide (R00481, EC 1.4.3.16). Catalysed by L-aspartate oxidase: FF32_12150.
(2) Iminoaspartate <=> Quinolinate. Quinolinate + 2 H2O + Orthophosphate <=> Iminoaspartate + Glycerone phosphate (R04292, EC 2.5.1.72). Catalysed by quinolinate synthase: FF32_02425.
(3) Quinolinate <=> Nicotinate D-ribonucleotide. Nicotinate D-ribonucleotide + Diphosphate + CO2 <=> Quinolinate + 5-Phospho-alpha-D-ribose 1-diphosphate (R03348, EC 2.4.2.19). Catalysed by nicotinate-nucleotide pyrophosphorylase (carboxylating): FF32_02300.
(4) Nicotinate D-ribonucleotide <=> Deamino-NAD+. ATP + Nicotinate D-ribonucleotide <=> Diphosphate + Deamino-NAD+ (R03005, EC 2.7.7.1, 2.7.7.18). Catalysed by nicotinate-nucleotide adenylyltransferase: FF32_13630; bifunctional NMN adenylyltransferase/nudix hydrolase: FF32_15355.
(5) Deamino-NAD+ <=> NAD+. ATP + Deamino-NAD+ + L-Glutamine + H2O <=> AMP + Diphosphate + NAD+ + L-Glutamate (R00257, EC 6.3.5.1). Catalysed by NAD+ synthase (glutamine-hydrolysing): FF32_03065.

## Pantothenate biosynthesis, valine/L-aspartate => pantothenate (module M00119, complete in this genome)
(1) L-Valine <=> 3-Methyl-2-oxobutanoic acid. Reaction R01214 (FF32_09040, FF32_09460), as in step 5 of module M00019.
(2) 3-Methyl-2-oxobutanoic acid <=> 2-Dehydropantoate. 5,10-Methylenetetrahydrofolate + 3-Methyl-2-oxobutanoic acid + H2O <=> Tetrahydrofolate + 2-Dehydropantoate (R01226, EC 2.1.2.11). Catalysed by 3-methyl-2-oxobutanoate hydroxymethyltransferase: panB (FF32_08020).
(3) 2-Dehydropantoate <=> (R)-Pantoate. (R)-Pantoate + NADP+ <=> 2-Dehydropantoate + NADPH + H+ (R02472, EC 1.1.1.169). Catalysed by 2-dehydropantoate 2-reductase: FF32_16895.
(4) New starting compound: L-Aspartate <=> beta-Alanine. L-Aspartate <=> beta-Alanine + CO2 (R00489, EC 4.1.1.11, 4.1.1.15). Catalysed by aspartate 1-decarboxylase: FF32_08010; glutamate decarboxylase: FF32_02590.
(5) (R)-Pantoate + beta-Alanine <=> Pantothenate. ATP + (R)-Pantoate + beta-Alanine <=> AMP + Diphosphate + Pantothenate (R02473, EC 6.3.2.1). Catalysed by pantoate--beta-alanine ligase: FF32_08015.

## Pentose phosphate pathway, non-oxidative phase, fructose-6P => ribose-5P (module M00007, complete in this genome)
(1) D-Fructose 6-phosphate + D-Glyceraldehyde 3-phosphate <=> D-Erythrose 4-phosphate + D-Xylulose 5-phosphate (R01067, EC 2.2.1.1). Catalysed by transketolase: FF32_06535.
(2) D-Erythrose 4-phosphate + D-Fructose 6-phosphate <=> Sedoheptulose 7-phosphate + D-Glyceraldehyde 3-phosphate. Sedoheptulose 7-phosphate + D-Glyceraldehyde 3-phosphate <=> D-Erythrose 4-phosphate + D-Fructose 6-phosphate (R08575, EC 2.2.1.2). Catalysed by transaldolase: FF32_12285.
(3) Sedoheptulose 7-phosphate + D-Glyceraldehyde 3-phosphate <=> D-Ribose 5-phosphate + D-Xylulose 5-phosphate (R01641, EC 2.2.1.1). Catalysed by transketolase: FF32_06535.
(4) D-Xylulose 5-phosphate <=> D-Ribulose 5-phosphate. D-Ribulose 5-phosphate <=> D-Xylulose 5-phosphate (R01529, EC 5.1.3.1). Catalysed by ribulose-phosphate 3-epimerase: FF32_12005.
(5) D-Ribulose 5-phosphate <=> D-Ribose 5-phosphate. D-Ribose 5-phosphate <=> D-Ribulose 5-phosphate (R01056, EC 5.3.1.6). Catalysed by ribose 5-phosphate isomerase A: FF32_06355.

## Coenzyme A biosynthesis, pantothenate => CoA (module M00120, complete in this genome)
(1) Pantothenate <=> D-4'-Phosphopantothenate. ATP + Pantothenate <=> ADP + D-4'-Phosphopantothenate (R03018, EC 2.7.1.33). Catalysed by type III pantothenate kinase: FF32_07090.
(2) D-4'-Phosphopantothenate <=> (R)-4'-Phosphopantothenoyl-L-cysteine. CTP + D-4'-Phosphopantothenate + L-Cysteine <=> CMP + Diphosphate + (R)-4'-Phosphopantothenoyl-L-cysteine (R04231, EC 6.3.2.5). Catalysed by phosphopantothenoylcysteine decarboxylase / phosphopantothenate---cysteine ligase: FF32_08720.
(3) (R)-4'-Phosphopantothenoyl-L-cysteine <=> Pantetheine 4'-phosphate. (R)-4'-Phosphopantothenoyl-L-cysteine <=> Pantetheine 4'-phosphate + CO2 (R03269, EC 4.1.1.36). Catalysed by phosphopantothenoylcysteine decarboxylase / phosphopantothenate---cysteine ligase: FF32_08720.
(4) Pantetheine 4'-phosphate <=> Dephospho-CoA. ATP + Pantetheine 4'-phosphate <=> Diphosphate + Dephospho-CoA (R03035, EC 2.7.7.3). Catalysed by pantetheine-phosphate adenylyltransferase: FF32_02725.
(5) Dephospho-CoA <=> CoA. ATP + Dephospho-CoA <=> ADP + CoA (R00130, EC 2.7.1.24). Catalysed by dephospho-CoA kinase: FF32_15965.

## Biotin biosynthesis, pimeloyl-ACP/CoA => biotin (module M00123, complete in this genome)
(1) Pimeloyl-[acyl-carrier protein] <=> 8-Amino-7-oxononanoate. Pimeloyl-[acyl-carrier protein] + L-Alanine <=> 8-Amino-7-oxononanoate + Acyl-carrier protein + CO2 (R10124, EC 2.3.1.47). Catalysed by 8-amino-7-oxononanoate synthase: FF32_09200, FF32_18250.
(2) New starting compound: Pimeloyl-CoA <=> 8-Amino-7-oxononanoate. Pimeloyl-CoA + L-Alanine <=> 8-Amino-7-oxononanoate + CoA + CO2 (R03210, EC 2.3.1.47). Catalysed by 8-amino-7-oxononanoate synthase: FF32_09200, FF32_18250.
(3) 8-Amino-7-oxononanoate <=> 7,8-Diaminononanoate. S-Adenosyl-L-methionine + 8-Amino-7-oxononanoate <=> S-Adenosyl-4-methylthio-2-oxobutanoate + 7,8-Diaminononanoate (R03231, EC 2.6.1.62). Catalysed by adenosylmethionine---8-amino-7-oxononanoate aminotransferase: FF32_09180.
(4) 7,8-Diaminononanoate <=> Dethiobiotin. ATP + 7,8-Diaminononanoate + CO2 <=> ADP + Orthophosphate + Dethiobiotin (R03182, EC 6.3.3.3). Catalysed by dethiobiotin synthetase: FF32_09185.
(5) Dethiobiotin <=> Biotin. Dethiobiotin + Sulfur donor + 2 S-Adenosyl-L-methionine + 2 e- + 2 H+ <=> Biotin + 2 L-Methionine + 2 5'-Deoxyadenosine (R01078, EC 2.8.1.6). Catalysed by biotin synthase: FF32_09205.

## Molybdenum cofactor biosynthesis, GTP => molybdenum cofactor (module M00880, complete in this genome)
(1) GTP <=> (8S)-3',8-Cyclo-7,8-dihydroguanosine 5'-triphosphate. GTP + S-Adenosyl-L-methionine + Reduced acceptor <=> (8S)-3',8-Cyclo-7,8-dihydroguanosine 5'-triphosphate + 5'-Deoxyadenosine + L-Methionine + Acceptor (R09394, EC 4.1.99.22). Catalysed by GTP 3',8-cyclase: FF32_03565, FF32_16410.
(2) (8S)-3',8-Cyclo-7,8-dihydroguanosine 5'-triphosphate <=> Precursor Z. (8S)-3',8-Cyclo-7,8-dihydroguanosine 5'-triphosphate + H2O <=> Precursor Z + Diphosphate (R11372, EC 4.6.1.17). Catalysed by cyclic pyranopterin monophosphate synthase: FF32_14185.
(3) Precursor Z <=> Molybdopterin. Precursor Z + 2 Thiocarboxy-[sulfur-carrier protein] <=> Molybdopterin + 2 Sulfur-carrier protein (R09395, EC 2.8.1.12). Catalysed by molybdopterin synthase catalytic subunit: FF32_14190.
(4) Molybdopterin <=> Adenylated molybdopterin. ATP + Molybdopterin <=> Diphosphate + Adenylated molybdopterin (R09726, EC 2.7.7.75). Catalysed by molybdopterin adenylyltransferase: FF32_03500, FF32_16420.
(5) Adenylated molybdopterin <=> Molybdoenzyme molybdenum cofactor. Adenylated molybdopterin + Molybdate <=> Molybdoenzyme molybdenum cofactor + AMP + H2O (R09735, EC 2.10.1.1). Catalysed by molybdopterin molybdotransferase: FF32_03495, FF32_03560, FF32_16415.

## GABA (gamma-Aminobutyrate) shunt (module M00027, complete in this genome)
(1) L-Glutamate <=> 4-Aminobutanoate. L-Glutamate <=> 4-Aminobutanoate + CO2 (R00261, EC 4.1.1.15). Catalysed by glutamate decarboxylase: FF32_02590.
(2) 4-Aminobutanoate <=> Succinate semialdehyde. 4-Aminobutanoate + 2-Oxoglutarate <=> Succinate semialdehyde + L-Glutamate (R01648, EC 2.6.1.19). Catalysed by 4-aminobutyrate aminotransferase / (S)-3-amino-2-methylpropionate transaminase / 5-aminovalerate transaminase: FF32_03725, FF32_09580.
(3) Succinate semialdehyde <=> Succinate. Succinate semialdehyde + NAD+ + H2O <=> Succinate + NADH + H+ (R00713, EC 1.2.1.16). Catalysed by succinate-semialdehyde dehydrogenase / glutarate-semialdehyde dehydrogenase: FF32_01110, gabD (FF32_03730), gabD (FF32_16185), gabD (FF32_18185). Alternatively: Succinate semialdehyde + NADP+ + H2O <=> Succinate + NADPH + H+ (R00714, EC 1.2.1.16, 1.2.1.79). Catalysed by succinate-semialdehyde dehydrogenase / glutarate-semialdehyde dehydrogenase: FF32_01110, gabD.

## Adenine ribonucleotide biosynthesis, IMP => ADP,ATP (module M00049, complete in this genome)
(1) IMP <=> N6-(1,2-Dicarboxyethyl)-AMP. GTP + IMP + L-Aspartate <=> GDP + Orthophosphate + N6-(1,2-Dicarboxyethyl)-AMP (R01135, EC 6.3.4.4). Catalysed by adenylosuccinate synthase: FF32_17770.
(2) N6-(1,2-Dicarboxyethyl)-AMP <=> AMP. N6-(1,2-Dicarboxyethyl)-AMP <=> Fumarate + AMP (R01083, EC 4.3.2.2). Catalysed by adenylosuccinate lyase: FF32_11395.
(3) AMP <=> ADP. ATP + AMP <=> 2 ADP (R00127, EC 2.7.4.3). Catalysed by adenylate kinase: FF32_02280.
(4) ADP <=> ATP. ATP + NDP <=> ADP + Nucleoside triphosphate (R00331, EC 2.7.4.6). Catalysed by nucleoside-diphosphate kinase: FF32_09335.

## Polyamine biosynthesis, arginine => agmatine => putrescine => spermidine (module M00133, complete in this genome)
(1) L-Arginine <=> Agmatine. L-Arginine <=> Agmatine + CO2 (R00566, EC 4.1.1.19). Catalysed by arginine decarboxylase: FF32_02860.
(2) Agmatine <=> Putrescine. Agmatine + H2O <=> Putrescine + Urea (R01157, EC 3.5.3.11). Catalysed by agmatinase: FF32_04180.
(3) New starting compound: S-Adenosyl-L-methionine <=> S-Adenosylmethioninamine. S-Adenosyl-L-methionine + H+ <=> S-Adenosylmethioninamine + CO2 (R00178, EC 4.1.1.50). Catalysed by S-adenosylmethionine decarboxylase: FF32_01580.
(4) S-Adenosylmethioninamine + Putrescine <=> Spermidine. S-Adenosylmethioninamine + Putrescine <=> 5'-Methylthioadenosine + Spermidine (R01920, EC 2.5.1.16). Catalysed by spermidine synthase: FF32_05285.

## CMP-KDO biosynthesis, ribulose-5P => CMP-KDO (module M00063, complete in this genome)
(1) D-Ribulose 5-phosphate <=> D-Arabinose 5-phosphate. D-Arabinose 5-phosphate <=> D-Ribulose 5-phosphate (R01530, EC 5.3.1.13). Catalysed by arabinose-5-phosphate isomerase: FF32_17600.
(2) D-Arabinose 5-phosphate <=> 3-Deoxy-D-manno-octulosonate 8-phosphate. 3-Deoxy-D-manno-octulosonate 8-phosphate + Orthophosphate <=> Phosphoenolpyruvate + D-Arabinose 5-phosphate + H2O (R03254, EC 2.5.1.55). Catalysed by 2-dehydro-3-deoxyphosphooctonate aldolase (KDO 8-P synthase): FF32_09675.
(3) 3-Deoxy-D-manno-octulosonate 8-phosphate <=> 3-Deoxy-D-manno-octulosonate. 3-Deoxy-D-manno-octulosonate 8-phosphate + H2O <=> 3-Deoxy-D-manno-octulosonate + Orthophosphate (R03350, EC 3.1.3.45). Catalysed by 3-deoxy-D-manno-octulosonate 8-phosphate phosphatase (KDO 8-P phosphatase): FF32_17605.
(4) 3-Deoxy-D-manno-octulosonate <=> CMP-3-deoxy-D-manno-octulosonate. CTP + 3-Deoxy-D-manno-octulosonate <=> Diphosphate + CMP-3-deoxy-D-manno-octulosonate (R03351, EC 2.7.7.38). Catalysed by 3-deoxy-manno-octulosonate cytidylyltransferase (CMP-KDO synthetase): FF32_17320.

## Histidine degradation, histidine => N-formiminoglutamate => glutamate (module M00045, complete in this genome)
(1) L-Histidine <=> Urocanate. L-Histidine <=> Urocanate + Ammonia (R01168, EC 4.3.1.3). Catalysed by histidine ammonia-lyase: FF32_18140.
(2) Urocanate <=> 4-Imidazolone-5-propanoate. 4-Imidazolone-5-propanoate <=> Urocanate + H2O (R02914, EC 4.2.1.49). Catalysed by urocanate hydratase: FF32_18135.
(3) 4-Imidazolone-5-propanoate <=> N-Formimino-L-glutamate. 4-Imidazolone-5-propanoate + H2O <=> N-Formimino-L-glutamate (R02288, EC 3.5.2.7). Catalysed by imidazolonepropionase: FF32_18125.
(4) N-Formimino-L-glutamate <=> N-Formyl-L-glutamate. Reaction R02286. No gene is listed for this step.
(5) N-Formyl-L-glutamate <=> L-Glutamate. Reaction R00525. No gene is listed for this step.
* Alternative to steps 4-5: N-Formimino-L-glutamate <=> L-Glutamate. N-Formimino-L-glutamate + H2O <=> L-Glutamate + Formamide (R02285, EC 3.5.3.8). Catalysed by formiminoglutamase: FF32_04340, FF32_18130.

## Entner-Doudoroff pathway, glucose-6P => glyceraldehyde-3P + pyruvate (module M00008, complete in this genome)
(1) beta-D-Glucose 6-phosphate <=> D-Glucono-1,5-lactone 6-phosphate. beta-D-Glucose 6-phosphate + NADP+ <=> D-Glucono-1,5-lactone 6-phosphate + NADPH + H+ (R02736, EC 1.1.1.363, 1.1.1.49). Catalysed by glucose-6-phosphate 1-dehydrogenase: FF32_12970.
(2) D-Glucono-1,5-lactone 6-phosphate <=> 6-Phospho-D-gluconate. D-Glucono-1,5-lactone 6-phosphate + H2O <=> 6-Phospho-D-gluconate (R02035, EC 3.1.1.31). Catalysed by 6-phosphogluconolactonase: FF32_12975.
(3) 6-Phospho-D-gluconate <=> 2-Dehydro-3-deoxy-6-phospho-D-gluconate. 6-Phospho-D-gluconate <=> 2-Dehydro-3-deoxy-6-phospho-D-gluconate + H2O (R02036, EC 4.2.1.12). Catalysed by phosphogluconate dehydratase: FF32_13005.
(4) 2-Dehydro-3-deoxy-6-phospho-D-gluconate <=> D-Glyceraldehyde 3-phosphate + Pyruvate (R05605, EC 4.1.2.14). Catalysed by 2-dehydro-3-deoxyphosphogluconate aldolase / (4S)-4-hydroxy-2-oxoglutarate aldolase: FF32_12980.

## Glycine cleavage system (module M00621, complete in this genome)
(1) Glycine + Lipoylprotein <=> [Protein]-S8-aminomethyldihydrolipoyllysine + CO2 (R03425, EC 1.4.4.2). Catalysed by glycine cleavage system P protein (glycine dehydrogenase): FF32_15530.
(2) [Protein]-S8-aminomethyldihydrolipoyllysine + Tetrahydrofolate <=> Dihydrolipoylprotein + 5,10-Methylenetetrahydrofolate + Ammonia (R04125, EC 2.1.2.10). Catalysed by glycine cleavage system T protein (aminomethyltransferase): gcvT (FF32_15515).
(3) Dihydrolipoylprotein <=> Lipoylprotein. Dihydrolipoylprotein + NAD+ <=> Lipoylprotein + NADH + H+ (R03815, EC 1.8.1.4). Catalysed by dihydrolipoyl dehydrogenase: FF32_04905, FF32_11195.
(4) From the substrate of step 2: Glycine + Tetrahydrofolate <=> Ammonia + 5,10-Methylenetetrahydrofolate. Glycine + Tetrahydrofolate + NAD+ <=> 5,10-Methylenetetrahydrofolate + Ammonia + CO2 + NADH + H+ (R01221, EC 1.4.1.27). Catalysed by glycine cleavage system P protein (glycine dehydrogenase): FF32_15530; dihydrolipoyl dehydrogenase: FF32_04905, FF32_11195; glycine cleavage system T protein (aminomethyltransferase): gcvT; glycine cleavage system H protein: FF32_15525.

## Leucine biosynthesis, 2-oxoisovalerate => 2-oxoisocaproate (module M00432, complete in this genome)
(1) 3-Methyl-2-oxobutanoic acid + Acetyl-CoA <=> alpha-Isopropylmalate. alpha-Isopropylmalate + CoA <=> Acetyl-CoA + 3-Methyl-2-oxobutanoic acid + H2O (R01213, EC 2.3.3.13). Catalysed by 2-isopropylmalate synthase: FF32_01675, FF32_17865.
(2) alpha-Isopropylmalate => (2R,3S)-3-Isopropylmalate. alpha-Isopropylmalate <=> 2-Isopropylmaleate + H2O (R03968, EC 4.2.1.33). Catalysed by 3-isopropylmalate/(R)-2-methylmalate dehydratase large subunit: FF32_13950; 3-isopropylmalate/(R)-2-methylmalate dehydratase small subunit: FF32_13955. Then: (2R,3S)-3-Isopropylmalate <=> 2-Isopropylmaleate + H2O (R04001, EC 4.2.1.33). Catalysed by 3-isopropylmalate/(R)-2-methylmalate dehydratase large subunit: FF32_13950; 3-isopropylmalate/(R)-2-methylmalate dehydratase small subunit: FF32_13955.
(3) (2R,3S)-3-Isopropylmalate <=> 4-Methyl-2-oxopentanoate. (2R,3S)-3-Isopropylmalate + NAD+ <=> (2S)-2-Isopropyl-3-oxosuccinate + NADH + H+ (R04426, EC 1.1.1.85). Catalysed by 3-isopropylmalate dehydrogenase: FF32_13960. Then: 4-Methyl-2-oxopentanoate + CO2 <=> (2S)-2-Isopropyl-3-oxosuccinate (R01652). Non-enzymatic.

## Fatty acid biosynthesis, initiation (module M00082, complete in this genome)
(1) Acetyl-CoA <=> Malonyl-CoA. ATP + Acetyl-CoA + HCO3- <=> ADP + Orthophosphate + Malonyl-CoA (R00742, EC 6.4.1.2). Catalysed by acetyl-CoA carboxylase, biotin carboxylase subunit: FF32_16160; acetyl-CoA carboxylase carboxyl transferase subunit alpha: FF32_08890; acetyl-CoA carboxylase carboxyl transferase subunit beta: FF32_13995; acetyl-CoA carboxylase biotin carboxyl carrier protein: FF32_16155.
(2) Malonyl-CoA <=> Malonyl-[acyl-carrier protein]. Malonyl-CoA + Acyl-carrier protein <=> CoA + Malonyl-[acyl-carrier protein] (R01626, EC 2.3.1.39). Catalysed by [acyl-carrier-protein] S-malonyltransferase: FF32_17265.
(3) From the substrate of step 1: Acetyl-CoA <=> Acetyl-[acyl-carrier protein]. Reaction R01624. No gene is listed for this step.
(4) Acetyl-[acyl-carrier protein] + Malonyl-[acyl-carrier protein] <=> Acetoacetyl-[acp]. Reaction R04355 (FF32_06970, FF32_17250), as in step 1 of module M00083.
* Alternative to steps 3-4: Acetyl-CoA + Malonyl-[acyl-carrier protein] <=> Acetoacetyl-[acp]. Acetyl-CoA + Malonyl-[acyl-carrier protein] <=> Acetoacetyl-[acp] + CoA + CO2 (R10707, EC 2.3.1.180). Catalysed by acetoacetyl-[acyl-carrier protein] synthase: FF32_02720.

## dTDP-L-Rha biosynthesis, Glc-1P => dTDP-L-Rha (module M00793, complete in this genome)
(1) D-Glucose 1-phosphate <=> dTDP-glucose. dTTP + D-Glucose 1-phosphate <=> Diphosphate + dTDP-glucose (R02328, EC 2.7.7.24). Catalysed by glucose-1-phosphate thymidylyltransferase: FF32_03205, FF32_18480.
(2) dTDP-glucose <=> dTDP-4-oxo-6-deoxy-D-glucose. dTDP-glucose <=> dTDP-4-oxo-6-deoxy-D-glucose + H2O (R06513, EC 4.2.1.46). Catalysed by dTDP-glucose 4,6-dehydratase: FF32_18495.
(3) dTDP-4-oxo-6-deoxy-D-glucose <=> dTDP-4-dehydro-beta-L-rhamnose (R06514, EC 5.1.3.13). Catalysed by dTDP-4-dehydrorhamnose 3,5-epimerase: FF32_09725, FF32_18475.
(4) dTDP-4-dehydro-beta-L-rhamnose <=> dTDP-L-rhamnose. dTDP-L-rhamnose + NADP+ <=> dTDP-4-dehydro-beta-L-rhamnose + NADPH + H+ (R02777, EC 1.1.1.133). Catalysed by dTDP-4-dehydrorhamnose reductase: FF32_06960, FF32_18485.

## Lipoic acid biosynthesis, plants and bacteria, octanoyl-ACP => dihydrolipoyl-E2/H (module M00881, complete in this genome)
(1) Octanoyl-[acp] <=> [Lipoyl-carrier protein E2]-N6-octanoyl-L-lysine. Octanoyl-[acp] + Lipoyl-carrier protein E2 <=> [Lipoyl-carrier protein E2]-N6-octanoyl-L-lysine + Acyl-carrier protein (R12427, EC 2.3.1.181). Catalysed by lipoyl(octanoyl) transferase: FF32_13675.
(2) [Lipoyl-carrier protein E2]-N6-octanoyl-L-lysine <=> Enzyme N6-(dihydrolipoyl)lysine. [Lipoyl-carrier protein E2]-N6-octanoyl-L-lysine + [Fe-S] cluster scaffold protein carrying a [4Fe-4S]2+ cluster + 2 S-Adenosyl-L-methionine + 2 Reduced [2Fe-2S] ferredoxin + 8 H+ <=> Enzyme N6-(dihydrolipoyl)lysine + [Fe-S] cluster scaffold protein + 2 Hydrogen sulfide + 4 Fe2+ + 2 L-Methionine + 2 5'-Deoxyadenosine + 2 Oxidized [2Fe-2S] ferredoxin (R12423, EC 2.8.1.8). Catalysed by lipoyl synthase: FF32_13680.
